beta-Alanine metabolism in Alistipes timonensis (metagenomic species pangenome msp_0429)
Subsystem of Gut microbiome atlas model msp_0429, a genome-scale metabolic model of Alistipes timonensis (metagenomic species pangenome msp_0429). It holds 5 reactions.
The model file names no subsystems; reactions are grouped by the subsystem or pathway that their identifiers have in BiGG, VMH, KEGG or MetaCyc, so a group may be only a fragment of its pathway.

1. L-Aspartate 1-carboxy-lyase, EC 4.1.1.11, 4.1.1.15
   L-Aspartate + H+ -> CO2 + beta-Alanine  (cytosol)

2. 3-Aminopropanoate:2-oxoglutarate aminotransferase, EC 2.6.1.19, 2.6.1.55
   2-Oxoglutarate + beta-Alanine <-> L-Glutamate + 3-Oxopropanoate  (cytosol)

3. (R)-Pantoate:beta-alanine ligase (AMP-forming), EC 6.3.2.1
   ATP + beta-Alanine + Pantoate -> PPi + AMP + PAN  (cytosol)

4. beta-Aminopropion aldehyde:NAD+ oxidoreductase, EC 1.2.1.3
   H2O + NAD + 3-Aminopropanal -> NADH + 2 H+ + beta-Alanine  (cytosol)

5. Propanoyl-CoA:(acceptor) 2,3-oxidoreductase, EC 1.3.99.3
   Acrylyl-CoA + FADH2 -> FAD + Propionyl-CoA  (cytosol)